One subsystem of ecModel_batch (SysBioChalmers/EnzymeConstrained_humanModels), a genome-scale metabolic model of Homo sapiens: 126 reactions and 40 genes.

1. HMR_5363, EC 3.6.1.25
   H2O + triphosphate → H+ + Pi + PPi  (cytosol)

2. HMR_8617
   H2O + triphosphate → H+ + Pi + PPi  (mitochondria)

3. (arm)
   CO2 + H2O → pmet_HMR_3955  (cytosol)
   Genes: CA12 or CA2 or CA9 or NAE1 or CA5B or CA13

4. (No1)
   6.6138e-11 prot_O43570 [extracellular] + pmet_HMR_3955 [cytosol] → H+ [cytosol] + HCO3- [cytosol]
   Genes: CA12

5. (No2)
   6.6138e-11 prot_P00918 [extracellular] + pmet_HMR_3955 [cytosol] → H+ [cytosol] + HCO3- [cytosol]
   Genes: CA2

6. (No3)
   6.6138e-11 prot_Q16790 [extracellular] + pmet_HMR_3955 [cytosol] → H+ [cytosol] + HCO3- [cytosol]
   Genes: CA9

7. (No4)
   6.6138e-11 prot_Q13564 [extracellular] + pmet_HMR_3955 [cytosol] → H+ [cytosol] + HCO3- [cytosol]
   Genes: NAE1

8. (No5)
   6.6138e-11 prot_Q9Y2D0 [extracellular] + pmet_HMR_3955 [cytosol] → H+ [cytosol] + HCO3- [cytosol]
   Genes: CA5B

9. (No6)
   6.6138e-11 prot_Q8N1Q1 [extracellular] + pmet_HMR_3955 [cytosol] → H+ [cytosol] + HCO3- [cytosol]
   Genes: CA13

10. (arm)
   2 H2O2 → pmet_HMR_3984  (peroxisome)
   Genes: CAT or ABTB2

11. (No1)
   2.5602e-09 prot_P04040 [extracellular] + pmet_HMR_3984 [peroxisome] → 2 H2O [peroxisome] + O2 [peroxisome]
   Genes: CAT

12. (No2)
   pmet_HMR_3984 [peroxisome] + 2.5602e-09 prot_Q8N961 [extracellular] → 2 H2O [peroxisome] + O2 [peroxisome]
   Genes: ABTB2

13. (arm)
   H2O2 + methanol → pmet_HMR_4201  (cytosol)
   Genes: PRDX6 or CAT

14. (No1)
   2.9026e-07 prot_P30041 [extracellular] + pmet_HMR_4201 [cytosol] → formaldehyde [cytosol] + 2 H2O [cytosol]
   Genes: PRDX6

15. (No2)
   1.2801e-09 prot_P04040 [extracellular] + pmet_HMR_4201 [cytosol] → formaldehyde [cytosol] + 2 H2O [cytosol]
   Genes: CAT

16. (arm)
   methanol + NAD+ → pmet_HMR_4202  (cytosol)
   Genes: PTGR3 or ADH5

17. (No1)
   0.00057249 prot_Q8N4Q0 [extracellular] + pmet_HMR_4202 [cytosol] → formaldehyde [cytosol] + H+ [cytosol] + NADH [cytosol]
   Genes: PTGR3

18. (No2)
   1.5288e-07 prot_P11766 [extracellular] + pmet_HMR_4202 [cytosol] → formaldehyde [cytosol] + H+ [cytosol] + NADH [cytosol]
   Genes: ADH5

19. (arm)
   CO2 + H2O → pmet_HMR_5406  (cytosol)
   Genes: CA12 or CA2 or CA9 or NAE1 or CA5B or CA13

20. (No1)
   6.6138e-11 prot_O43570 [extracellular] + pmet_HMR_5406 [cytosol] → carbonate [cytosol]
   Genes: CA12

21. (reversible) (arm)
   carbonate → pmet_HMR_5406_REV  (cytosol)
   Genes: CA12 or CA2 or CA9 or NAE1 or CA5B or CA13

22. (reversible) (No1)
   6.6138e-11 prot_O43570 [extracellular] + pmet_HMR_5406_REV [cytosol] → CO2 [cytosol] + H2O [cytosol]
   Genes: CA12

23. (reversible) (No2)
   6.6138e-11 prot_P00918 [extracellular] + pmet_HMR_5406_REV [cytosol] → CO2 [cytosol] + H2O [cytosol]
   Genes: CA2

24. (reversible) (No3)
   6.6138e-11 prot_Q16790 [extracellular] + pmet_HMR_5406_REV [cytosol] → CO2 [cytosol] + H2O [cytosol]
   Genes: CA9

25. (reversible) (No4)
   6.6138e-11 prot_Q13564 [extracellular] + pmet_HMR_5406_REV [cytosol] → CO2 [cytosol] + H2O [cytosol]
   Genes: NAE1

26. (reversible) (No5)
   6.6138e-11 prot_Q9Y2D0 [extracellular] + pmet_HMR_5406_REV [cytosol] → CO2 [cytosol] + H2O [cytosol]
   Genes: CA5B

27. (reversible) (No6)
   6.6138e-11 prot_Q8N1Q1 [extracellular] + pmet_HMR_5406_REV [cytosol] → CO2 [cytosol] + H2O [cytosol]
   Genes: CA13

28. (No2)
   6.6138e-11 prot_P00918 [extracellular] + pmet_HMR_5406 [cytosol] → carbonate [cytosol]
   Genes: CA2

29. (No3)
   6.6138e-11 prot_Q16790 [extracellular] + pmet_HMR_5406 [cytosol] → carbonate [cytosol]
   Genes: CA9

30. (No4)
   6.6138e-11 prot_Q13564 [extracellular] + pmet_HMR_5406 [cytosol] → carbonate [cytosol]
   Genes: NAE1

31. (No5)
   6.6138e-11 prot_Q9Y2D0 [extracellular] + pmet_HMR_5406 [cytosol] → carbonate [cytosol]
   Genes: CA5B

32. (No6)
   6.6138e-11 prot_Q8N1Q1 [extracellular] + pmet_HMR_5406 [cytosol] → carbonate [cytosol]
   Genes: CA13

33. (arm)
   H2O + PPi → pmet_HMR_7794  (nucleus)
   Genes: LHPP or PPA2 or PRUNE1 or PPA1

34. (No1)
   4.9759e-06 prot_Q9H008 [extracellular] + pmet_HMR_7794 [nucleus] → H+ [nucleus] + 2 Pi [nucleus]
   Genes: LHPP

35. (No2)
   4.9759e-06 prot_Q9H2U2 [extracellular] + pmet_HMR_7794 [nucleus] → H+ [nucleus] + 2 Pi [nucleus]
   Genes: PPA2

36. (No3)
   4.9759e-06 prot_Q86TP1 [extracellular] + pmet_HMR_7794 [nucleus] → H+ [nucleus] + 2 Pi [nucleus]
   Genes: PRUNE1

37. (No4)
   4.9759e-06 prot_Q15181 [extracellular] + pmet_HMR_7794 [nucleus] → H+ [nucleus] + 2 Pi [nucleus]
   Genes: PPA1

38. (No1)
   CO2 [mitochondria] + H2O [mitochondria] + 6.6138e-11 prot_Q9Y2D0 [extracellular] → carbonate [mitochondria]
   Genes: CA5B

39. (reversible) (No1)
   carbonate [mitochondria] + 6.6138e-11 prot_Q9Y2D0 [extracellular] → CO2 [mitochondria] + H2O [mitochondria]
   Genes: CA5B

40. (arm)
   H2O2 + methanol → pmet_HMR_8752  (lysosome)
   Genes: TPO or PRDX6

41. (No1)
   8.0283e-06 prot_P07202 [extracellular] + pmet_HMR_8752 [lysosome] → formaldehyde [lysosome] + 2 H2O [lysosome]
   Genes: TPO

42. (No2)
   2.9026e-07 prot_P30041 [extracellular] + pmet_HMR_8752 [lysosome] → formaldehyde [lysosome] + 2 H2O [lysosome]
   Genes: PRDX6

43. Thioredoxin (Ubiquinone 10) Reductase (NADPH) (No1)
   H+ [cytosol] + NADPH [cytosol] + ubiquinone [cytosol] + 8.3417e-06 prot_Q16881 [extracellular] → NADP+ [cytosol] + ubiquinol [cytosol]
   Genes: TXNRD1

44. Thioredoxin (Ubiquinone 10) Reductase (NADH) (No1)
   H+ [cytosol] + NADH [cytosol] + ubiquinone [cytosol] + 0.0013889 prot_Q16881 [extracellular] → NAD+ [cytosol] + ubiquinol [cytosol]
   Genes: TXNRD1

45. Sterol O-Acyltransferase (No1)
   cholesterol [endoplasmic reticulum] + (2E)-hexadecenoyl-CoA [endoplasmic reticulum] + 2.69e-08 prot_P35610 [extracellular] → cholesterol-ester-palmn [endoplasmic reticulum] + CoA [endoplasmic reticulum]
   Genes: SOAT1

46. Glycerol-3-Phosphate 1-O-Acyltransferase (arm)
   sn-glycerol-3-phosphate + (2E)-hexadecenoyl-CoA → pmet_r1186  (cytosol)
   Genes: GPAT3 or GPAT4

47. Glycerol-3-Phosphate 1-O-Acyltransferase (No1)
   0.0030259 prot_Q53EU6 [extracellular] + pmet_r1186 [cytosol] → 1-acylglycerol-3P-palmn [cytosol] + CoA [cytosol]
   Genes: GPAT3

48. Glycerol-3-Phosphate 1-O-Acyltransferase (No2)
   0.0030259 prot_Q86UL3 [extracellular] + pmet_r1186 [cytosol] → 1-acylglycerol-3P-palmn [cytosol] + CoA [cytosol]
   Genes: GPAT4

49. D-Galactosyl-N-Acetyl-D-Galactosaminyl- (N-Acetylneuraminyl)-D- Galactosyl-D-Glucosylceramide Galactohydrolase (No1)
   H2O + GM1 + 1.9069e-06 prot_P16278 → galactose + GM2  (extracellular)
   Genes: GLB1

50. Acyl-CoA Oxidase (arm)
   butyryl-CoA + ubiquinone → pmet_r1446  (mitochondria)
   Genes: ACOX3 or ACOX1

51. Acyl-CoA Oxidase (No1)
   0.0012346 prot_O15254 [extracellular] + pmet_r1446 [mitochondria] → crotonyl-CoA [mitochondria] + ubiquinol [mitochondria]
   Genes: ACOX3

52. Acyl-CoA Oxidase (No2)
   0.0012346 prot_Q15067 [extracellular] + pmet_r1446 [mitochondria] → crotonyl-CoA [mitochondria] + ubiquinol [mitochondria]
   Genes: ACOX1

53. P-Cresol Sulfate Formation from P-Cresol (No1)
   PAPS [cytosol] + P-Cresol [cytosol] + 0.0022401 prot_P50225 [extracellular] → PAP [cytosol] + P-Cresol Sulfate [cytosol]
   Genes: SULT1A1

54. NADH:Ferricytochrome-B5 Oxidoreductase (arm)
   2 ferricytochrome B5 + NADH → pmet_r0023  (cytosol)
   Genes: CYB5R3 or CYB5R1 or CYB5R2

55. NADH:Ferricytochrome-B5 Oxidoreductase (No1)
   9.2593e-07 prot_P00387 [extracellular] + pmet_r0023 [cytosol] → 2 ferrocytochrome B5 [cytosol] + H+ [cytosol] + NAD+ [cytosol]
   Genes: CYB5R3

56. Steroyl Coenzyme A, Hydrogen-Donor:Oxygen Oxidoreductase Polyunsaturated Fatty Acid Biosynthesis (No1)
   2 ferrocytochrome B5 [cytosol] + 2 H+ [cytosol] + O2 [cytosol] + palmitoyl-CoA [cytosol] + 0.00079365 prot_O00767 [extracellular] → 2 ferricytochrome B5 [cytosol] + 2 H2O [cytosol] + palmitoleoyl-CoA [cytosol]
   Genes: SCD

57. Steroyl Coenzyme A, Hydrogen-Donor:Oxygen Oxidoreductase Polyunsaturated Fatty Acid Biosynthesis (No1)
   2 ferrocytochrome B5 [cytosol] + 2 H+ [cytosol] + O2 [cytosol] + stearoyl-CoA [cytosol] + 0.00079365 prot_O00767 [extracellular] → 2 ferricytochrome B5 [cytosol] + 2 H2O [cytosol] + oleoyl-CoA [cytosol]
   Genes: SCD

58. NADH:Ferricytochrome-B5 Oxidoreductase (No2)
   9.2593e-07 prot_Q9UHQ9 [extracellular] + pmet_r0023 [cytosol] → 2 ferrocytochrome B5 [cytosol] + H+ [cytosol] + NAD+ [cytosol]
   Genes: CYB5R1

59. NADH:Ferricytochrome-B5 Oxidoreductase (No3)
   9.2593e-07 prot_Q6BCY4 [extracellular] + pmet_r0023 [cytosol] → 2 ferrocytochrome B5 [cytosol] + H+ [cytosol] + NAD+ [cytosol]
   Genes: CYB5R2

60. 3, 4-Dihydroxymandelaldehyde:NAD+ Oxidoreductase Tyrosine Metabolism (arm)
   H2O + NAD+ + 3,4-dihydroxymandelaldehyde → pmet_r0752  (mitochondria)
   Genes: ALDH3B1 or ALDH3A1 or ALDH1A3

61. 3, 4-Dihydroxymandelaldehyde:NAD+ Oxidoreductase Tyrosine Metabolism (No1)
   6.132e-06 prot_P43353 [extracellular] + pmet_r0752 [mitochondria] → 2 H+ [mitochondria] + NADH [mitochondria] + 3,4-dihydroxymandelate [mitochondria]
   Genes: ALDH3B1

62. 3, 4-Dihydroxymandelaldehyde:NAD+ Oxidoreductase Tyrosine Metabolism (reversible) (arm)
   2 H+ + NADH + 3,4-dihydroxymandelate → pmet_r0752_REV  (mitochondria)
   Genes: ALDH3B1 or ALDH3A1 or ALDH1A3

63. 3, 4-Dihydroxymandelaldehyde:NAD+ Oxidoreductase Tyrosine Metabolism (reversible) (No1)
   5.2411e-06 prot_P43353 [extracellular] + pmet_r0752_REV [mitochondria] → H2O [mitochondria] + NAD+ [mitochondria] + 3,4-dihydroxymandelaldehyde [mitochondria]
   Genes: ALDH3B1

64. 3, 4-Dihydroxymandelaldehyde:NADP+ Oxidoreductase Tyrosine Metabolism (arm)
   H2O + NADP+ + 3,4-dihydroxymandelaldehyde → pmet_r0753  (mitochondria)
   Genes: ALDH3B1 or ALDH3A1 or ALDH1A3

65. 3, 4-Dihydroxymandelaldehyde:NADP+ Oxidoreductase Tyrosine Metabolism (No1)
   7.1592e-06 prot_P43353 [extracellular] + pmet_r0753 [mitochondria] → 2 H+ [mitochondria] + NADPH [mitochondria] + 3,4-dihydroxymandelate [mitochondria]
   Genes: ALDH3B1

66. 3, 4-Dihydroxymandelaldehyde:NADP+ Oxidoreductase Tyrosine Metabolism (No2)
   7.1592e-06 prot_P30838 [extracellular] + pmet_r0753 [mitochondria] → 2 H+ [mitochondria] + NADPH [mitochondria] + 3,4-dihydroxymandelate [mitochondria]
   Genes: ALDH3A1

67. 3, 4-Dihydroxymandelaldehyde:NADP+ Oxidoreductase Tyrosine Metabolism (No3)
   7.1592e-06 prot_P47895 [extracellular] + pmet_r0753 [mitochondria] → 2 H+ [mitochondria] + NADPH [mitochondria] + 3,4-dihydroxymandelate [mitochondria]
   Genes: ALDH1A3

68. 3, 4-Dihydroxymandelaldehyde:NAD+ Oxidoreductase Tyrosine Metabolism (reversible) (No2)
   5.2411e-06 prot_P30838 [extracellular] + pmet_r0752_REV [mitochondria] → H2O [mitochondria] + NAD+ [mitochondria] + 3,4-dihydroxymandelaldehyde [mitochondria]
   Genes: ALDH3A1

69. 3, 4-Dihydroxymandelaldehyde:NAD+ Oxidoreductase Tyrosine Metabolism (reversible) (No3)
   5.2411e-06 prot_P47895 [extracellular] + pmet_r0752_REV [mitochondria] → H2O [mitochondria] + NAD+ [mitochondria] + 3,4-dihydroxymandelaldehyde [mitochondria]
   Genes: ALDH1A3

70. 3, 4-Dihydroxymandelaldehyde:NAD+ Oxidoreductase Tyrosine Metabolism (No2)
   6.132e-06 prot_P30838 [extracellular] + pmet_r0752 [mitochondria] → 2 H+ [mitochondria] + NADH [mitochondria] + 3,4-dihydroxymandelate [mitochondria]
   Genes: ALDH3A1

71. 3, 4-Dihydroxymandelaldehyde:NAD+ Oxidoreductase Tyrosine Metabolism (No3)
   6.132e-06 prot_P47895 [extracellular] + pmet_r0752 [mitochondria] → 2 H+ [mitochondria] + NADH [mitochondria] + 3,4-dihydroxymandelate [mitochondria]
   Genes: ALDH1A3

72. 3-Methoxy-4-Hydroxyphenylacetaldehyde:NAD+ Oxidoreductase Tyrosine Metabolism (arm)
   H2O + NAD+ + 3-methoxy-4-hydroxyphenylacetaldehyde → pmet_r0754  (mitochondria)
   Genes: ALDH3B1 or ALDH3A1 or ALDH1A3

73. 3-Methoxy-4-Hydroxyphenylacetaldehyde:NAD+ Oxidoreductase Tyrosine Metabolism (No1)
   6.132e-06 prot_P43353 [extracellular] + pmet_r0754 [mitochondria] → 2 H+ [mitochondria] + NADH [mitochondria] + homovanillate [mitochondria]
   Genes: ALDH3B1

74. 3-Methoxy-4-Hydroxyphenylacetaldehyde:NAD+ Oxidoreductase Tyrosine Metabolism (reversible) (arm)
   2 H+ + NADH + homovanillate → pmet_r0754_REV  (mitochondria)
   Genes: ALDH3B1 or ALDH3A1 or ALDH1A3

75. 3-Methoxy-4-Hydroxyphenylacetaldehyde:NAD+ Oxidoreductase Tyrosine Metabolism (reversible) (No1)
   5.2411e-06 prot_P43353 [extracellular] + pmet_r0754_REV [mitochondria] → H2O [mitochondria] + NAD+ [mitochondria] + 3-methoxy-4-hydroxyphenylacetaldehyde [mitochondria]
   Genes: ALDH3B1

76. 3-Methoxy-4-Hydroxyphenylacetaldehyde:NADP+ Oxidoreductase Tyrosine Metabolism (arm)
   H2O + NADP+ + 3-methoxy-4-hydroxyphenylacetaldehyde → pmet_r0755  (mitochondria)
   Genes: ALDH3B1 or ALDH3A1 or ALDH1A3

77. 3-Methoxy-4-Hydroxyphenylacetaldehyde:NADP+ Oxidoreductase Tyrosine Metabolism (No1)
   7.1592e-06 prot_P43353 [extracellular] + pmet_r0755 [mitochondria] → 2 H+ [mitochondria] + NADPH [mitochondria] + homovanillate [mitochondria]
   Genes: ALDH3B1

78. 3-Methoxy-4-Hydroxyphenylacetaldehyde:NADP+ Oxidoreductase Tyrosine Metabolism (No2)
   7.1592e-06 prot_P30838 [extracellular] + pmet_r0755 [mitochondria] → 2 H+ [mitochondria] + NADPH [mitochondria] + homovanillate [mitochondria]
   Genes: ALDH3A1

79. 3-Methoxy-4-Hydroxyphenylacetaldehyde:NADP+ Oxidoreductase Tyrosine Metabolism (No3)
   7.1592e-06 prot_P47895 [extracellular] + pmet_r0755 [mitochondria] → 2 H+ [mitochondria] + NADPH [mitochondria] + homovanillate [mitochondria]
   Genes: ALDH1A3

80. 3-Methoxy-4-Hydroxyphenylacetaldehyde:NAD+ Oxidoreductase Tyrosine Metabolism (reversible) (No2)
   5.2411e-06 prot_P30838 [extracellular] + pmet_r0754_REV [mitochondria] → H2O [mitochondria] + NAD+ [mitochondria] + 3-methoxy-4-hydroxyphenylacetaldehyde [mitochondria]
   Genes: ALDH3A1

81. 3-Methoxy-4-Hydroxyphenylacetaldehyde:NAD+ Oxidoreductase Tyrosine Metabolism (reversible) (No3)
   5.2411e-06 prot_P47895 [extracellular] + pmet_r0754_REV [mitochondria] → H2O [mitochondria] + NAD+ [mitochondria] + 3-methoxy-4-hydroxyphenylacetaldehyde [mitochondria]
   Genes: ALDH1A3

82. 3-Methoxy-4-Hydroxyphenylacetaldehyde:NAD+ Oxidoreductase Tyrosine Metabolism (No2)
   6.132e-06 prot_P30838 [extracellular] + pmet_r0754 [mitochondria] → 2 H+ [mitochondria] + NADH [mitochondria] + homovanillate [mitochondria]
   Genes: ALDH3A1

83. 3-Methoxy-4-Hydroxyphenylacetaldehyde:NAD+ Oxidoreductase Tyrosine Metabolism (No3)
   6.132e-06 prot_P47895 [extracellular] + pmet_r0754 [mitochondria] → 2 H+ [mitochondria] + NADH [mitochondria] + homovanillate [mitochondria]
   Genes: ALDH1A3

84. 3-Methoxy-4-Hydroxyphenylglycolaldehyde:NAD+ Oxidoreductase Tyrosine Metabolism (arm)
   H2O + NAD+ + 3-methoxy-4-hydroxyphenylglycolaldehyde → pmet_r0756  (mitochondria)
   Genes: ALDH3B1 or ALDH3A1 or ALDH1A3

85. 3-Methoxy-4-Hydroxyphenylglycolaldehyde:NAD+ Oxidoreductase Tyrosine Metabolism (No1)
   6.132e-06 prot_P43353 [extracellular] + pmet_r0756 [mitochondria] → 2 H+ [mitochondria] + NADH [mitochondria] + vanillylmandelate [mitochondria]
   Genes: ALDH3B1

86. 3-Methoxy-4-Hydroxyphenylglycolaldehyde:NAD+ Oxidoreductase Tyrosine Metabolism (reversible) (arm)
   2 H+ + NADH + vanillylmandelate → pmet_r0756_REV  (mitochondria)
   Genes: ALDH3B1 or ALDH3A1 or ALDH1A3

87. 3-Methoxy-4-Hydroxyphenylglycolaldehyde:NAD+ Oxidoreductase Tyrosine Metabolism (reversible) (No1)
   5.2411e-06 prot_P43353 [extracellular] + pmet_r0756_REV [mitochondria] → H2O [mitochondria] + NAD+ [mitochondria] + 3-methoxy-4-hydroxyphenylglycolaldehyde [mitochondria]
   Genes: ALDH3B1

88. 3-Methoxy-4-Hydroxyphenylglycolaldehyde:NADP+ Oxidoreductase Tyrosine Metabolism (arm)
   H2O + NADP+ + 3-methoxy-4-hydroxyphenylglycolaldehyde → pmet_r0757  (mitochondria)
   Genes: ALDH3B1 or ALDH3A1 or ALDH1A3

89. 3-Methoxy-4-Hydroxyphenylglycolaldehyde:NADP+ Oxidoreductase Tyrosine Metabolism (No1)
   7.1592e-06 prot_P43353 [extracellular] + pmet_r0757 [mitochondria] → 2 H+ [mitochondria] + NADPH [mitochondria] + vanillylmandelate [mitochondria]
   Genes: ALDH3B1

90. 3-Methoxy-4-Hydroxyphenylglycolaldehyde:NADP+ Oxidoreductase Tyrosine Metabolism (No2)
   7.1592e-06 prot_P30838 [extracellular] + pmet_r0757 [mitochondria] → 2 H+ [mitochondria] + NADPH [mitochondria] + vanillylmandelate [mitochondria]
   Genes: ALDH3A1

91. 3-Methoxy-4-Hydroxyphenylglycolaldehyde:NADP+ Oxidoreductase Tyrosine Metabolism (No3)
   7.1592e-06 prot_P47895 [extracellular] + pmet_r0757 [mitochondria] → 2 H+ [mitochondria] + NADPH [mitochondria] + vanillylmandelate [mitochondria]
   Genes: ALDH1A3

92. 3-Methoxy-4-Hydroxyphenylglycolaldehyde:NAD+ Oxidoreductase Tyrosine Metabolism (reversible) (No2)
   5.2411e-06 prot_P30838 [extracellular] + pmet_r0756_REV [mitochondria] → H2O [mitochondria] + NAD+ [mitochondria] + 3-methoxy-4-hydroxyphenylglycolaldehyde [mitochondria]
   Genes: ALDH3A1

93. 3-Methoxy-4-Hydroxyphenylglycolaldehyde:NAD+ Oxidoreductase Tyrosine Metabolism (reversible) (No3)
   5.2411e-06 prot_P47895 [extracellular] + pmet_r0756_REV [mitochondria] → H2O [mitochondria] + NAD+ [mitochondria] + 3-methoxy-4-hydroxyphenylglycolaldehyde [mitochondria]
   Genes: ALDH1A3

94. 3-Methoxy-4-Hydroxyphenylglycolaldehyde:NAD+ Oxidoreductase Tyrosine Metabolism (No2)
   6.132e-06 prot_P30838 [extracellular] + pmet_r0756 [mitochondria] → 2 H+ [mitochondria] + NADH [mitochondria] + vanillylmandelate [mitochondria]
   Genes: ALDH3A1

95. 3-Methoxy-4-Hydroxyphenylglycolaldehyde:NAD+ Oxidoreductase Tyrosine Metabolism (No3)
   6.132e-06 prot_P47895 [extracellular] + pmet_r0756 [mitochondria] → 2 H+ [mitochondria] + NADH [mitochondria] + vanillylmandelate [mitochondria]
   Genes: ALDH1A3

96. Uroporphyrinogen I Carboxy-Lyase (No1)
   4 H+ + uroporphyrinogen I + 0.00087627 prot_P06132 → 4 CO2 + coproporphyrinogen I  (extracellular)
   Genes: UROD

97. Uroporphyrinogen I Carboxy-Lyase (reversible) (No1)
   4 CO2 + coproporphyrinogen I + 0.00087627 prot_P06132 → 4 H+ + uroporphyrinogen I  (extracellular)
   Genes: UROD

98. Hydroxysteroid (17-Beta) Dehydrogenase 7 (No1)
   3 H+ [endoplasmic reticulum] + NADP+ [endoplasmic reticulum] + 3-keto-4-methylzymosterol [endoplasmic reticulum] + 4.7893e-05 prot_P56937 [extracellular] → NADPH [endoplasmic reticulum] + 4alpha-methylzymosterol [endoplasmic reticulum]
   Genes: HSD17B7

99. Hydroxysteroid (17-Beta) Dehydrogenase 7 (reversible) (No1)
   NADPH [endoplasmic reticulum] + 4alpha-methylzymosterol [endoplasmic reticulum] + 0.00038052 prot_P56937 [extracellular] → 3 H+ [endoplasmic reticulum] + NADP+ [endoplasmic reticulum] + 3-keto-4-methylzymosterol [endoplasmic reticulum]
   Genes: HSD17B7

100. 2-Deoxyuridine 5-Diphosphate:Oxidized-Thioredoxin 2-Oxidoreductase (arm)
   dADP + H2O + mitooxidized thioredoxin → pmet_r1431  (mitochondria)
   Genes: (TXN2 or TXN) and RRM2B and RRM1 and RRM2

101. 2-Deoxyuridine 5-Diphosphate:Oxidized-Thioredoxin 2-Oxidoreductase (No1)
   0.00095785 prot_Q99757 [extracellular] + pmet_r1431 [mitochondria] → ADP [mitochondria] + thioredoxin [mitochondria]
   Genes: TXN2

102. NADPH:Oxidized-Thioredoxin Oxidoreductase (arm)
   NADP+ + thioredoxin → pmet_r1433  (mitochondria)
   Genes: TXNRD2 or TXNRD1

103. NADPH:Oxidized-Thioredoxin Oxidoreductase (No1)
   5.9647e-06 prot_Q9NNW7 [extracellular] + pmet_r1433 [mitochondria] → H+ [mitochondria] + mitooxidized thioredoxin [mitochondria] + NADPH [mitochondria]
   Genes: TXNRD2

104. 2-Deoxyuridine 5-Diphosphate:Oxidized-Thioredoxin 2-Oxidoreductase (arm)
   dGDP + H2O + mitooxidized thioredoxin → pmet_r1432  (mitochondria)
   Genes: (TXN2 or TXN) and RRM2B and RRM1 and RRM2

105. 2-Deoxyuridine 5-Diphosphate:Oxidized-Thioredoxin 2-Oxidoreductase (No1)
   0.00095785 prot_Q99757 [extracellular] + pmet_r1432 [mitochondria] → GDP [mitochondria] + thioredoxin [mitochondria]
   Genes: TXN2

106. 2-Deoxyuridine 5-Diphosphate:Oxidized-Thioredoxin 2-Oxidoreductase (No2)
   0.00095785 prot_P10599 [extracellular] + 0.00095785 prot_P23921 [extracellular] + 0.00095785 prot_P31350 [extracellular] + 0.00095785 prot_Q7LG56 [extracellular] + pmet_r1432 [mitochondria] → GDP [mitochondria] + thioredoxin [mitochondria]
   Genes: TXN and RRM2B and RRM1 and RRM2

107. NADPH:Oxidized-Thioredoxin Oxidoreductase (No2)
   5.9647e-06 prot_Q16881 [extracellular] + pmet_r1433 [mitochondria] → H+ [mitochondria] + mitooxidized thioredoxin [mitochondria] + NADPH [mitochondria]
   Genes: TXNRD1

108. 2-Deoxyuridine 5-Diphosphate:Oxidized-Thioredoxin 2-Oxidoreductase (No2)
   0.00095785 prot_P10599 [extracellular] + 0.00095785 prot_P23921 [extracellular] + 0.00095785 prot_P31350 [extracellular] + 0.00095785 prot_Q7LG56 [extracellular] + pmet_r1431 [mitochondria] → ADP [mitochondria] + thioredoxin [mitochondria]
   Genes: TXN and RRM2B and RRM1 and RRM2

109. 2',3'-Cyclic-Nucleotide 3'-Phosphodiesterase (No1)
   H2O + 2,3-cyclic-UMP + 8.3333e-08 prot_P09543 → H+ + 3-UMP  (extracellular)
   Genes: CNP

110. 2',3'-Cyclic-Nucleotide 3'-Phosphodiesterase (reversible) (No1)
   H+ + 3-UMP + 8.3333e-08 prot_P09543 → H2O + 2,3-cyclic-UMP  (extracellular)
   Genes: CNP

Boundary reactions, extracellular, leaves the system: 5-S-glutathionyl-L-dopa; Galactosyl Glucosyl Ceramide; GA1; Ganglioside Gm1; N-Acetyl-Beta-D-Galactosaminyl-(1->4)-[Alpha-N-Acetylneuraminosyl-(2->3)]-Beta-D-Galactosyl-Beta-D-Glucosyl-(1<->1)-Ceramide Anion; GM1b; GD1b; GT1b.

Boundary reactions, extracellular, enters the system: 5-S-glutathionyl-L-dopa; Galactosyl Glucosyl Ceramide; GA1; Ganglioside Gm1; N-Acetyl-Beta-D-Galactosaminyl-(1->4)-[Alpha-N-Acetylneuraminosyl-(2->3)]-Beta-D-Galactosyl-Beta-D-Glucosyl-(1<->1)-Ceramide Anion; GM1b; GD1b; GT1b.

Genes: CA12, CA2, CA9, NAE1, CA5B, CA13, CAT, ABTB2, PRDX6, PTGR3, ADH5, LHPP, PPA2, PRUNE1, PPA1, TPO, TXNRD1, CYB5R3, CYB5R1, CYB5R2, SCD, ALDH3B1, ALDH3A1, ALDH1A3, UROD, HSD17B7, SOAT1, GPAT3, GPAT4, GLB1, TXN2, TXN, RRM2B, RRM1, RRM2, TXNRD2, ACOX3, ACOX1, CNP, SULT1A1

Subsystem: Miscellaneous